Carbon fixation in photosynthetic organisms in an organism or community that the file does not name
Subsystem of Bifidobacterium_35 (cgj-tang/MAMBO_MCMC_run), a genome-scale metabolic model of an organism or community that the file does not name. It holds 3 reactions and 3 genes.
The model file names no subsystems; reactions are grouped by the subsystem or pathway that their identifiers have in BiGG, VMH, KEGG or MetaCyc, so a group may be only a fragment of its pathway.

reaction | equation | compartment | EC | gene rule | PMID
D-Fructose 6-phosphate:D-glyceraldehyde-3-phosphate glycolaldehyde | D-fructose-6-phosphate + Glyceraldehyde3-phosphate <=> D-Xylulose5-phosphate + D-Erythrose4-phosphate | cytosol_0 | 2.2.1.1 | kb|g.26897.CDS.1077 | -
Sedoheptulose 1,7-bisphosphate D-glyceraldehyde-3-phosphate-lyase | Sedoheptulose 1,7-bisphosphate <=> Glycerone-phosphate + D-Erythrose4-phosphate | cytosol_0 | 4.1.2.-, 4.1.2.13 | kb|g.26897.CDS.1311 | -
D-Fructose-6-phosphate D-erythrose-4-phosphate-lyase | Phosphate + H+ + D-fructose-6-phosphate => H2O + Acetylphosphate + D-Erythrose4-phosphate | cytosol_0 | 4.1.2.22 | kb|g.26897.CDS.1528 | -

Genes: kb|g.26897.CDS.1077, kb|g.26897.CDS.1311, kb|g.26897.CDS.1528